Path2Models BMID000000140700: Reactions with no subsystem (part 3 of 7)
Organism: Burkholderia pseudomallei (strain K96243)
877 reactions and 701 genes.

260. MNXR24870_i, EC 2.7.7.59
   diphosphate(3-) + a uridylylated PII protein <=> a PII protein + UTP (3-)  (intracellular)
   Genes: MetaCyc_GJNI_2207_MONOMER

261. MNXR24844_i, EC 2.7.7.72
   ATP + a tRNA precursor + 2 CTP(3-) <=> 3 diphosphate(3-) + a tRNA containing a 3' CCA end  (intracellular)
   Genes: MetaCyc_GJNI_272_MONOMER

262. MNXR14612_i, EC 2.7.7.48, 2.7.7.6
   diphosphate(3-) + RNA <=> RNA + ribonucleoside triphosphate  (intracellular)
   Genes: MetaCyc_GJNI_542_MONOMER or MetaCyc_GJNI_1214_MONOMER or MetaCyc_GJNI_2632_MONOMER or MetaCyc_GJNI_3273_MONOMER or MetaCyc_GJNI_3306_MONOMER or MetaCyc_GJNI_3307_MONOMER

263. MNXR61660_i, EC 3.1.27.1, 3.1.27.5
   RNA + H2O <=> a 3' phosphooligonucleotide + nucleoside 3'-phosphate  (intracellular)
   Genes: MetaCyc_GJNI_4177_MONOMER or MetaCyc_GJNI_5248_MONOMER or MetaCyc_GJNI_1177_MONOMER or MetaCyc_GJNI_1912_MONOMER

264. Nucleoside-2',3'-cyclic-phosphate 3'-nucleotidohydrolase, EC 3.1.4.16
   H2O + a nucleoside 2',3'-cyclic phosphate <=> H(+) + nucleoside 3'-phosphate  (intracellular)
   Genes: MetaCyc_GJNI_272_MONOMER or MetaCyc_GJNI_407_MONOMER

265. MNXR17217_i, EC 2.7.7.56, 2.7.7.8
   RNA + ribonucleoside diphosphate <=> RNA + phosphate  (intracellular)
   Genes: MetaCyc_GJNI_272_MONOMER or MetaCyc_GJNI_2635_MONOMER or MetaCyc_GJNI_1226_MONOMER

266. 2'-Deoxyribonucleoside triphosphate:oxydized-thioredoxin 2'-oxidoreductase, EC 1.17.4.2
   thioredoxin + ribonucleoside triphosphate <=> thioredoxin disulfide + H2O + 2'-deoxyribonucleoside triphosphate  (intracellular)
   Genes: MetaCyc_GJNI_4028_MONOMER or MetaCyc_GJNI_2411_MONOMER

267. Deoxynucleoside triphosphate:DNA deoxynucleotidyltransferase, EC 2.7.7.31, 2.7.7.49, 2.7.7.7
   2'-deoxyribonucleoside triphosphate + DNA <=> diphosphate(3-) + DNA  (intracellular)
   Genes: MetaCyc_GJNI_985_MONOMER or MetaCyc_GJNI_2624_MONOMER or MetaCyc_GJNI_3013_MONOMER or MetaCyc_GJNI_5343_MONOMER or MetaCyc_GJNI_74_MONOMER or MetaCyc_GJNI_480_MONOMER or MetaCyc_GJNI_1134_MONOMER or MetaCyc_GJNI_1371_MONOMER or MetaCyc_GJNI_1475_MONOMER or MetaCyc_GJNI_1536_MONOMER or MetaCyc_GJNI_2360_MONOMER

268. MNXR36914_i, EC 3.2.2.23
   DNA + 2,6-diamino-5-formamido-4-hydroxypyrimidine <=> a DNA containing ring-opened 7-methylguanine + H2O  (intracellular)
   Genes: MetaCyc_GJNI_535_MONOMER

269. MNXR37948_i, EC 3.1.11.-
   DNA <=> a nucleoside monophosphate  (intracellular)
   Genes: MetaCyc_GJNI_2624_MONOMER

270. MNXR61637_i, EC 3.1.11.6
   H2O + single-stranded DNA <=> a single-stranded oligodeoxyribonucleotide + a nucleoside monophosphate  (intracellular)
   Genes: MetaCyc_GJNI_5337_MONOMER or MetaCyc_GJNI_893_MONOMER

271. MNXR36848_i, EC 3.1.13.1
   a nucleoside monophosphate <=> RNase II degradation substrate mRNA  (intracellular)
   Genes: MetaCyc_GJNI_4177_MONOMER or MetaCyc_GJNI_5248_MONOMER or MetaCyc_GJNI_1177_MONOMER or MetaCyc_GJNI_1912_MONOMER or MetaCyc_GJNI_3054_MONOMER

272. MNXR38004_i, EC 3.1.13.1
   a nucleoside monophosphate <=> mutated tRNA  (intracellular)
   Genes: MetaCyc_GJNI_3054_MONOMER

273. MNXR37998_i, EC 3.1.13.1
   a tRNA precursor with a 5' extension and a long 3' trailer <=> a tRNA precursor with a 5' extension and a short 3' extension + a nucleoside monophosphate  (intracellular)
   Genes: MetaCyc_GJNI_4177_MONOMER or MetaCyc_GJNI_5248_MONOMER or MetaCyc_GJNI_1177_MONOMER or MetaCyc_GJNI_1912_MONOMER or MetaCyc_GJNI_3054_MONOMER

274. MNXR24313_i, EC 3.1.26.12
   a polycistronic tRNA precursor <=> a tRNA precursor with a 5' extension and a short 3' extension + a polycistronic tRNA precursor  (intracellular)
   Genes: MetaCyc_GJNI_4177_MONOMER or MetaCyc_GJNI_5248_MONOMER or MetaCyc_GJNI_1177_MONOMER or MetaCyc_GJNI_1912_MONOMER or MetaCyc_GJNI_2511_MONOMER

275. MNXR19665_i, EC 3.1.26.5
   a tRNA precursor with a 5' extension and a short 3' extension <=> a single-stranded RNA + a tRNA precursor with a short 3' extension  (intracellular)
   Genes: MetaCyc_GJNI_4177_MONOMER or MetaCyc_GJNI_5248_MONOMER or MetaCyc_GJNI_1177_MONOMER or MetaCyc_GJNI_1912_MONOMER or MetaCyc_GJNI_77_MONOMER

276. MNXR19663_i, EC 3.1.26.3
   RNase III mRNA processing substrate <=> RNase III processing product mRNA + 2 a single-stranded RNA  (intracellular)
   Genes: MetaCyc_GJNI_4177_MONOMER or MetaCyc_GJNI_5248_MONOMER or MetaCyc_GJNI_1177_MONOMER or MetaCyc_GJNI_1912_MONOMER or MetaCyc_GJNI_2488_MONOMER

277. MNXR19661_i, EC 3.1.26.12
   RNase E degradation substrate mRNA <=> a single-stranded RNA  (intracellular)
   Genes: MetaCyc_GJNI_4177_MONOMER or MetaCyc_GJNI_5248_MONOMER or MetaCyc_GJNI_1177_MONOMER or MetaCyc_GJNI_1912_MONOMER or MetaCyc_GJNI_2511_MONOMER

278. MNXR24321_i, EC 3.1.26.12
   RNase E mRNA processing substrate <=> RNase E processing product mRNA + a single-stranded RNA  (intracellular)
   Genes: MetaCyc_GJNI_4177_MONOMER or MetaCyc_GJNI_5248_MONOMER or MetaCyc_GJNI_1177_MONOMER or MetaCyc_GJNI_1912_MONOMER or MetaCyc_GJNI_2511_MONOMER

279. MNXR24322_i, EC 3.1.26.12
   5S rRNA + 2 a single-stranded RNA <=> 9S rRNA  (intracellular)
   Genes: MetaCyc_GJNI_4177_MONOMER or MetaCyc_GJNI_5248_MONOMER or MetaCyc_GJNI_1177_MONOMER or MetaCyc_GJNI_1912_MONOMER or MetaCyc_GJNI_2511_MONOMER

280. MNXR24323_i, EC 3.1.26.12
   RNase G degradation substrate mRNA <=> 2 a single-stranded RNA  (intracellular)
   Genes: MetaCyc_GJNI_4177_MONOMER or MetaCyc_GJNI_5248_MONOMER or MetaCyc_GJNI_1177_MONOMER or MetaCyc_GJNI_1912_MONOMER or MetaCyc_GJNI_2511_MONOMER

281. MNXR24308_i, EC 3.1.26.5
   a tRNA precursor with a 5' extension <=> a single-stranded RNA + an uncharged tRNA  (intracellular)
   Genes: MetaCyc_GJNI_4177_MONOMER or MetaCyc_GJNI_5248_MONOMER or MetaCyc_GJNI_1177_MONOMER or MetaCyc_GJNI_1912_MONOMER or MetaCyc_GJNI_77_MONOMER

282. MNXR38002_i, EC 3.1.13.5
   a tRNA precursor with a short 3' extension <=> an uncharged tRNA + a nucleoside monophosphate  (intracellular)

283. MNXR38000_i, EC 2.7.7.56
   ribonucleoside diphosphate + an uncharged tRNA <=> a tRNA precursor with a short 3' extension + phosphate  (intracellular)
   Genes: MetaCyc_GJNI_272_MONOMER or MetaCyc_GJNI_2635_MONOMER

284. MNXR37944_i, EC 3.1.13.1
   a tRNA precursor with a 5' extension and a long 3' trailer <=> a tRNA precursor with a 5' extension + a nucleoside monophosphate  (intracellular)
   Genes: MetaCyc_GJNI_3054_MONOMER

285. MNXR38001_i, EC 3.1.13.5
   a tRNA precursor with a 5' extension and a short 3' extension <=> a tRNA precursor with a 5' extension + a nucleoside monophosphate  (intracellular)

286. MNXR37999_i, EC 2.7.7.56
   ribonucleoside diphosphate + a tRNA precursor with a 5' extension <=> a tRNA precursor with a 5' extension and a short 3' extension + phosphate  (intracellular)
   Genes: MetaCyc_GJNI_272_MONOMER or MetaCyc_GJNI_2635_MONOMER

287. MNXR61639_i, EC 3.1.13.3
   H2O + oligonucleotide <=> a nucleoside monophosphate  (intracellular)
   Genes: MetaCyc_GJNI_2545_MONOMER

288. MNXR61655_i, EC 3.1.26.4
   H2O + a RNA-DNA hybrid <=> DNA + a nucleoside monophosphate  (intracellular)
   Genes: MetaCyc_GJNI_1372_MONOMER or MetaCyc_GJNI_2191_MONOMER

289. MNXR61738_i, EC 3.2.2.21
   DNA + an alkylated nucleobase <=> an alkylated DNA + H2O  (intracellular)
   Genes: MetaCyc_GJNI_102_MONOMER

290. MNXR61938_i, EC 6.5.1.2
   DNA + NAD(+) + (deoxynucleotides)(m) <=> AMP + beta-nicotinamide D-ribonucleotide + (deoxynucleotides)(m)  (intracellular)
   Genes: MetaCyc_GJNI_2210_MONOMER

291. MNXR61647_i, EC 3.1.21.7
   H2O + DNA <=> a 5'-phospho terminated DNA + a 3'-hydroxy terminated DNA  (intracellular)
   Genes: MetaCyc_GJNI_5559_MONOMER or MetaCyc_GJNI_1477_MONOMER

292. MNXR24306_i, EC 3.1.26.12
   a polycistronic tRNA precursor <=> a polycistronic tRNA precursor + a tRNA precursor with a 5' extension and a long 3' trailer  (intracellular)
   Genes: MetaCyc_GJNI_4177_MONOMER or MetaCyc_GJNI_5248_MONOMER or MetaCyc_GJNI_1177_MONOMER or MetaCyc_GJNI_1912_MONOMER or MetaCyc_GJNI_2511_MONOMER

293. MNXR62077_i, EC 6.2.1.17
   diphosphate(3-) + AMP + propanoyl-CoA <=> CoA + ATP + propionate  (intracellular)
   Genes: MetaCyc_GJNI_3915_MONOMER

294. MNXR62075_i, EC 6.2.1.13
   ADP + phosphate + propanoyl-CoA <=> CoA + ATP + propionate  (intracellular)
   Genes: MetaCyc_GJNI_5710_MONOMER

295. MNXR20224_i, EC 6.2.1.22
   acetate + ATP + a [citrate-lyase] (thiol form) <=> diphosphate(3-) + AMP + a [citrate-lyase] (acetyl form)  (intracellular)

296. MNXR19391_i, EC 2.3.1.49
   S-acetylphosphopantotheine(2-) + a [citrate-lyase] (thiol form) <=> D-pantetheine 4'-phosphate + a [citrate-lyase] (acetyl form)  (intracellular)

297. MNXR20227_i, EC 3.1.2.16
   6 H2O + a [citrate-lyase] (acetyl form) <=> 6 acetate + a [citrate-lyase] (thiol form)  (intracellular)

298. citrate oxaloacetate-lyase (forming acetate from the pro-S carboxymethyl group of citrate), EC 4.1.3.6
   citrate <=> acetate + oxaloacetate  (intracellular)
   Genes: BPSS1639 or BPSS1723 or BPSS2150 or BPSS2159 or BPSL0890 or BPSS1715 or MetaCyc_GJNI_5733_MONOMER or MetaCyc_GJNI_5209_MONOMER or MetaCyc_GJNI_5742_MONOMER

299. O3-acetyl-L-serine:thiosulfate 2-amino-2-carboxyethyltransferase (reducing, L-cysteine-forming), EC 2.5.1.47, 2.5.1.49, 4.2.99.8
   H(+) + thioredoxin + trioxidosulfanidosulfate(1-) + O-acetyl-L-serine zwitterion <=> thioredoxin disulfide + acetate + L-cysteine zwitterion + HSO(3)(-)  (intracellular)
   Genes: BPSL1716 or BPSL2215 or BPSL2507 or BPSS0190

300. MNXR20754_i, EC 4.99.1.2
   H(+) + phenylmercury acetate <=> Hg(2+) + benzene + acetate  (intracellular)

301. MNXR32316_i, EC 2.1.1.152
   H(+) + S-adenosyl-L-homocysteine + acetate + precorrin-6A <=> precorrin-5(8-) + S-adenosyl-L-methionine + H2O  (intracellular)

302. MNXR9219_i, EC 2.1.1.196
   2 H(+) + S-adenosyl-L-methionine + cobalt-precorrin-7 <=> CO(2) + S-adenosyl-L-homocysteine + cobalt-precorrin-8x  (intracellular)
   Genes: MetaCyc_GJNI_1794_MONOMER

303. MNXR37818_i
   cobalt-precorrin-8x <=> cobyrinate  (intracellular)
   Genes: MetaCyc_GJNI_1796_MONOMER

304. MNXR63614_i, EC 6.3.5.11
   2 H2O + 2 ATP + 2 L-glutamine zwitterion + cobyrinate <=> 3 H(+) + 2 ADP + 2 L-glutamate + 2 phosphate + cob(II)yrinic acid a,c diamide(4-)  (intracellular)
   Genes: MetaCyc_GJNI_1809_MONOMER

305. MNXR62101_i, EC 1.16.8.1
   3 H(+) + flavin mononucleotide + 2 cob(I)yrinate a,c-diamide <=> FMNH2 + 2 cob(II)yrinic acid a,c diamide(4-)  (intracellular)

306. MNXR55404_i, EC 1.14.14.5
   H(+) + H2O + glycolaldehyde + flavin mononucleotide + HSO(3)(-) <=> 2-hydroxyethane-1-sulfonate + FMNH2 + dioxygen  (intracellular)
   Genes: MetaCyc_GJNI_1895_MONOMER

307. MNXR55407_i, EC 1.14.14.5
   H(+) + butanal + H2O + flavin mononucleotide + HSO(3)(-) <=> FMNH2 + dioxygen + butane-1-sulfonate  (intracellular)

308. MNXR63351_i
   2 H(+) + H2O + dioxygen + 4-Imidazolone-5-propanoate <=> NH4(+) + formate + 4-oxoglutaramate  (intracellular)

309. MNXR22864_i
   H2O + formyl-isoglutamine <=> formate + L-isoglutamine  (intracellular)

310. glycinamide ribonucleotide transformylase, EC 2.1.2.-
   H(+) + N(2)-formyl-N(1)-(5-phospho-D-ribosyl)glycinamide(2-) + ADP + phosphate <=> ATP + formate + N(1)-(5-phospho-D-ribosyl)glycinamide(1-)  (intracellular)
   Genes: MetaCyc_GJNI_1128_MONOMER

311. MNXR22038_i
   H(+) + a reduced hydrogenase 3 + CO(2) <=> an oxidized hydrogenase 3 + formate  (intracellular)
   Genes: MetaCyc_GJNI_665_MONOMER

312. MNXR62576_i
   2 H(+) + a reduced hydrogenase 3 <=> an oxidized hydrogenase 3 + H2  (intracellular)
   Genes: MetaCyc_GJNI_4705_MONOMER or MetaCyc_GJNI_4706_MONOMER

313. Reduced ferredoxin:dinitrogen oxidoreductase (ATP-hydrolysing), EC 1.18.6.1
   H2 <=> 2 H(+) + 2 e(-)  (intracellular)
   Genes: MetaCyc_GJNI_4707_MONOMER or MetaCyc_GJNI_4709_MONOMER or MetaCyc_GJNI_4710_MONOMER

314. MNXR64198_i
   thioredoxin <=> thioredoxin disulfide + 2 e(-)  (intracellular)

315. 2'-Deoxyribonucleoside diphosphate:oxidized-thioredoxin 2'-oxidoreductase, EC 1.17.4.1
   thioredoxin + ribonucleoside diphosphate <=> thioredoxin disulfide + H2O + 2'-deoxyribonucleoside diphosphate  (intracellular)
   Genes: MetaCyc_GJNI_4028_MONOMER or MetaCyc_GJNI_3068_MONOMER or MetaCyc_GJNI_3069_MONOMER

316. MNXR63596_i, EC 1.8.4.11
   thioredoxin + a protein-L-methionine-(S)-S-oxide <=> thioredoxin disulfide + H2O + L-methionine zwitterion  (intracellular)
   Genes: MetaCyc_GJNI_865_MONOMER or MetaCyc_GJNI_1459_MONOMER

317. MNXR61744_i, EC 3.4.11.18
   H2O + a protein with N-terminal methionine <=> L-methionine zwitterion + a peptide  (intracellular)
   Genes: MetaCyc_GJNI_2206_MONOMER or MetaCyc_GJNI_2263_MONOMER

318. MNXR57577_i, EC 4.1.99.17
   3 H(+) + 5'-deoxyadenosine + formate + L-methionine zwitterion + 4-amino-2-methyl-5-phosphonatomethylpyrimidine(2-) + carbon monoxide <=> S-adenosyl-L-methionine + 5-amino-1-(5-phosphonato-D-ribosyl)imidazol-3-ium  (intracellular)
   Genes: MetaCyc_GJNI_1314_MONOMER

319. MNXR17541_i, EC 2.1.1.-
   H(+) + S-adenosyl-L-homocysteine + cobalt-precorrin-7 <=> S-adenosyl-L-methionine + cobalt-precorrin-6B  (intracellular)
   Genes: MetaCyc_GJNI_1794_MONOMER

320. MNXR1262_i
   H(+) + cobalt-precorrin-6A + NADPH <=> cobalt-precorrin-6B + NADP(+)  (intracellular)
   Genes: MetaCyc_GJNI_1792_MONOMER

321. MNXR24132_i, EC 1.3.1.10
   H(+) + a trans-Δ3-cis-Δ5-dodecenoyl-[acp] + NADPH <=> a cis-Δ5-dodecenoyl-[acp] + NADP(+)  (intracellular)
   Genes: MetaCyc_GJNI_4273_MONOMER or MetaCyc_GJNI_2255_MONOMER

322. MNXR37315_i, EC 2.3.1.41
   a 3-oxo-cis-Δ7-tetradecenoyl-[acp] + CO(2) + holo-[acyl-carrier protein] <=> a cis-Δ5-dodecenoyl-[acp] + a malonyl-[acp]  (intracellular)
   Genes: MetaCyc_GJNI_5913_MONOMER or MetaCyc_GJNI_4033_MONOMER or MetaCyc_GJNI_2497_MONOMER or MetaCyc_GJNI_2501_MONOMER

323. MNXR62388_i, EC 2.3.1.180
   a 3-oxo-glutaryl-[acp] methyl ester + CoA + CO(2) <=> a malonyl-[acp] + malonyl-CoA methyl ester  (intracellular)

324. MNXR37884_i, EC 2.3.1.41
   CO(2) + a 3-oxo-myristoyl-[acp] + holo-[acyl-carrier protein] <=> a dodecanoyl-[acp] + a malonyl-[acp]  (intracellular)
   Genes: MetaCyc_GJNI_4033_MONOMER or MetaCyc_GJNI_4282_MONOMER or MetaCyc_GJNI_1461_MONOMER or MetaCyc_GJNI_1770_MONOMER or MetaCyc_GJNI_2497_MONOMER or MetaCyc_GJNI_2501_MONOMER or MetaCyc_GJNI_3117_MONOMER or MetaCyc_GJNI_3493_MONOMER

325. RXN3O-1803
   a palmitoyl-[acp] + a malonyl-[acp] <=> a 3-oxo-stearoyl-[acp] + CO(2) + holo-[acyl-carrier protein]  (intracellular)
   Genes: MetaCyc_GJNI_4033_MONOMER or MetaCyc_GJNI_4282_MONOMER or MetaCyc_GJNI_1461_MONOMER or MetaCyc_GJNI_1770_MONOMER or MetaCyc_GJNI_2497_MONOMER or MetaCyc_GJNI_2501_MONOMER or MetaCyc_GJNI_3117_MONOMER or MetaCyc_GJNI_3493_MONOMER

326. MNXR23932_i, EC 1.1.1.100
   H(+) + a 3-oxo-stearoyl-[acp] + NADPH <=> a (R)-3-hydroxystearoyl-[acp] + NADP(+)  (intracellular)
   Genes: MetaCyc_GJNI_4282_MONOMER or MetaCyc_GJNI_1038_MONOMER or MetaCyc_GJNI_1461_MONOMER or MetaCyc_GJNI_1770_MONOMER or MetaCyc_GJNI_2499_MONOMER or MetaCyc_GJNI_3117_MONOMER or MetaCyc_GJNI_3493_MONOMER

327. MNXR23933_i, EC 4.2.1.59
   a trans-octadec-2-enoyl-[acp] + H2O <=> a (R)-3-hydroxystearoyl-[acp]  (intracellular)

328. MNXR20971_i, EC 1.3.1.10
   H(+) + a trans-Δ3-cis-Δ9-hexadecenoyl-[acp] + NADPH <=> NADP(+) + a palmitoleoyl-[acp]  (intracellular)
   Genes: MetaCyc_GJNI_4273_MONOMER or MetaCyc_GJNI_2255_MONOMER

329. Acyl-[acyl-carrier protein]:NADP+ oxidoreductase, EC 1.3.1.10, 1.3.1.39
   H(+) + a trans-2-enoyl-[acyl-carrier protein] + NADPH <=> NADP(+) + acyl-[acyl-carrier protein]  (intracellular)
   Genes: MetaCyc_GJNI_4273_MONOMER or MetaCyc_GJNI_2255_MONOMER

330. MNXR61507_i, EC 2.3.1.184
   H(+) + 5'-S-methyl-5'-thioadenosine + an acyl-homoserine lactone + holo-[acyl-carrier protein] <=> S-adenosyl-L-methionine + acyl-[acyl-carrier protein]  (intracellular)
   Genes: MetaCyc_GJNI_4440_MONOMER or MetaCyc_GJNI_4743_MONOMER or MetaCyc_GJNI_5138_MONOMER

331. MNXR61508_i, EC 2.3.1.41
   CO(2) + a 3-oxoacyl-[acp] + holo-[acyl-carrier protein] <=> a malonyl-[acp] + acyl-[acyl-carrier protein]  (intracellular)
   Genes: MetaCyc_GJNI_5913_MONOMER or MetaCyc_GJNI_4033_MONOMER or MetaCyc_GJNI_2497_MONOMER or MetaCyc_GJNI_2501_MONOMER

332. MNXR36837_i, EC 2.3.1.41
   CO(2) + a 3-oxoacyl-[acp] + holo-[acyl-carrier protein] <=> a 2,3,4-saturated fatty acyl-[acp] + a malonyl-[acp]  (intracellular)
   Genes: MetaCyc_GJNI_4033_MONOMER or MetaCyc_GJNI_4282_MONOMER or MetaCyc_GJNI_1461_MONOMER or MetaCyc_GJNI_1770_MONOMER or MetaCyc_GJNI_2497_MONOMER or MetaCyc_GJNI_2501_MONOMER or MetaCyc_GJNI_3117_MONOMER or MetaCyc_GJNI_3493_MONOMER

333. MNXR20330_i, EC 1.3.1.9
   H(+) + NADH(2-) + a trans-2-enoyl-[acyl-carrier protein] <=> a 2,3,4-saturated fatty acyl-[acp] + NAD(+)  (intracellular)

334. MNXR20331_i, EC 1.3.1.10
   H(+) + a trans-2-enoyl-[acyl-carrier protein] + NADPH <=> NADP(+) + a 2,3,4-saturated fatty acyl-[acp]  (intracellular)
   Genes: MetaCyc_GJNI_4273_MONOMER or MetaCyc_GJNI_4282_MONOMER or MetaCyc_GJNI_1461_MONOMER or MetaCyc_GJNI_1770_MONOMER or MetaCyc_GJNI_2255_MONOMER or MetaCyc_GJNI_3117_MONOMER or MetaCyc_GJNI_3493_MONOMER

335. RXN-14023
   glycolaldehyde + H(+) + NADPH <=> ethylene glycol + NADP(+)  (intracellular)
   Genes: MetaCyc_GJNI_4022_MONOMER or MetaCyc_GJNI_4157_MONOMER or MetaCyc_GJNI_4333_MONOMER or MetaCyc_GJNI_4459_MONOMER or MetaCyc_GJNI_5032_MONOMER or MetaCyc_GJNI_856_MONOMER or MetaCyc_GJNI_1039_MONOMER or MetaCyc_GJNI_198_MONOMER

336. MNXR62701_i
   H(+) + NADPH + selenodiglutathione(2-) <=> H(+) + NADP(+) + glutathione + glutathioselenol(1-)  (intracellular)

337. MNXR62703_i
   H(+) + NADPH + glutathioselenol(1-) <=> NADP(+) + glutathione + hydrogen selenide  (intracellular)

338. MNXR23659_i, EC 2.3.2.2
   hypoglycin A + glutathione <=> hypoglycin B + L-cysteinylglycine  (intracellular)
   Genes: MetaCyc_GJNI_4853_MONOMER or MetaCyc_GJNI_706_MONOMER

339. MNXR63158_i, EC 2.5.1.18
   glutathione + 4-hydroxynon-2-enal <=> 4-hydroxy-2-nonenal-glutathione conjugate  (intracellular)
   Genes: MetaCyc_GJNI_4190_MONOMER or MetaCyc_GJNI_4941_MONOMER or MetaCyc_GJNI_5541_MONOMER or MetaCyc_GJNI_5625_MONOMER or MetaCyc_GJNI_1785_MONOMER

340. MNXR61974_i, EC 2.5.1.18
   H(+) + 2,4-dinitrophenyl-S-glutathione + Cl(-) <=> 1-chloro-2,4-dinitrobenzene + glutathione  (intracellular)
   Genes: MetaCyc_GJNI_4190_MONOMER or MetaCyc_GJNI_4941_MONOMER or MetaCyc_GJNI_5541_MONOMER or MetaCyc_GJNI_5625_MONOMER or MetaCyc_GJNI_1785_MONOMER

341. MNXR20437_i, EC 2.5.1.18
   glutathione + RX <=> HX + a glutathione-toxin conjugate  (intracellular)
   Genes: MetaCyc_GJNI_4190_MONOMER or MetaCyc_GJNI_4941_MONOMER or MetaCyc_GJNI_5541_MONOMER or MetaCyc_GJNI_5625_MONOMER or MetaCyc_GJNI_1785_MONOMER

342. MNXR37828_i, EC 1.14.13.-
   3 H(+) + NADP(+) + divinyl protochlorophyllide a <=> NADPH + 131-oxo-magnesium-protoporphyrin IX 13-monomethyl ester  (intracellular)

343. MNXR37827_i, EC 1.14.13.-
   3 H(+) + NADP(+) + 131-oxo-magnesium-protoporphyrin IX 13-monomethyl ester <=> NADPH + 131-hydroxy-magnesium-protoporphyrin IX 13-monomethyl ester  (intracellular)

344. MNXR52397_i, EC 1.14.13.-
   H2O + NADPH + magnesium-protoporphyrin IX 13-monomethyl ester <=> 3 H(+) + NADP(+) + 131-hydroxy-magnesium-protoporphyrin IX 13-monomethyl ester  (intracellular)

345. MNXR5632_i, EC 1.1.1.-, 1.1.1.42
   H(+) + oxalatosuccinate(3-) + NADPH <=> D-threo-isocitrate(3-) + NADP(+)  (intracellular)

346. MNXR3069_i, EC 1.1.1.42
   D-threo-isocitrate(3-) + NADP(+) <=> CO(2) + 2-oxoglutarate + NADPH  (intracellular)
   Genes: MetaCyc_GJNI_911_MONOMER

347. MNXR62712_i, EC 2.6.1.-
   H(+) + 2-oxoglutarate + an aminated amine donor <=> L-glutamate + a deaminated amine donor  (intracellular)

348. MNXR61606_i, EC 2.6.1.57
   2-oxoglutarate + aromatic amino acid <=> L-glutamate + an aromatic oxo-acid  (intracellular)
   Genes: MetaCyc_GJNI_3895_MONOMER or MetaCyc_GJNI_4362_MONOMER or MetaCyc_GJNI_5784_MONOMER

349. L-Lysine:2-oxoglutarate 6-aminotransferase, EC 2.6.1.36
   2-oxoglutarate + L-lysinium(1+) <=> allysine zwitterion + L-glutamate  (intracellular)

350. MNXR37935_i, EC 6.3.2.17
   a 5,10-methylene-tetrahydrofolate + ATP + L-glutamate <=> a 5,10-methylene-tetrahydrofolate + ADP + phosphate  (intracellular)
   Genes: MetaCyc_GJNI_5265_MONOMER

351. MNXR37110_i, EC 6.3.2.17
   ATP + an N10-formyl-tetrahydrofolate + L-glutamate <=> ADP + an N10-formyl-tetrahydrofolate + phosphate  (intracellular)
   Genes: MetaCyc_GJNI_5265_MONOMER

352. MNXR37108_i, EC 6.3.2.17
   a tetrahydrofolate-glutamate + ATP + L-glutamate <=> a tetrahydrofolate-glutamate + ADP + phosphate  (intracellular)
   Genes: MetaCyc_GJNI_5265_MONOMER

353. MNXR19607_i, EC 1.2.4.2
   2 H(+) + a [2-oxoglutarate dehydrogenase E2 protein] N6-lipoyl-L-lysine + 2-oxoglutarate <=> a [2-oxoglutarate dehydrogenase E2 protein] N6-S-succinyldihydrolipoyl-L-lysine + CO(2)  (intracellular)
   Genes: MetaCyc_GJNI_5344_MONOMER or MetaCyc_GJNI_5598_MONOMER or MetaCyc_GJNI_5602_MONOMER or MetaCyc_GJNI_1206_MONOMER or MetaCyc_GJNI_1525_MONOMER or MetaCyc_GJNI_1950_MONOMER

354. MNXR63852_i, EC 2.3.1.61
   H(+) + a [2-oxoglutarate dehydrogenase E2 protein] N6-dihydrolipoyl-L-lysine + succinyl-CoA <=> CoA + a [2-oxoglutarate dehydrogenase E2 protein] N6-S-succinyldihydrolipoyl-L-lysine  (intracellular)
   Genes: MetaCyc_GJNI_1949_MONOMER

355. MNXR20414_i, EC 1.3.8.6
   CO(2) + crotonoyl-CoA(4-) + a reduced electron-transfer flavoprotein <=> an oxidized electron-transfer flavoprotein + glutaryl-CoA(5-)  (intracellular)
   Genes: MetaCyc_GJNI_2820_MONOMER

356. MNXR20413_i, EC 1.3.8.-
   an oxidized electron-transfer flavoprotein + glutaryl-CoA(5-) <=> a reduced electron-transfer flavoprotein + trans-glutaconyl-CoA  (intracellular)
   Genes: MetaCyc_GJNI_2820_MONOMER

357. MNXR36760_i, EC 1.3.8.5
   an oxidized electron-transfer flavoprotein + 2-methylbutanoyl-CoA <=> a reduced electron-transfer flavoprotein + 2-methylbut-2-enoyl-CoA  (intracellular)

358. MNXR20180_i, EC 1.3.8.1
   crotonoyl-CoA(4-) + a reduced electron-transfer flavoprotein <=> an oxidized electron-transfer flavoprotein + butanoyl-CoA  (intracellular)

359. MNXR63112_i, EC 1.3.8.7
   an oxidized electron-transfer flavoprotein + decanoyl-CoA <=> a reduced electron-transfer flavoprotein + trans-dec-2-enoyl-CoA  (intracellular)
   Genes: MetaCyc_GJNI_4167_MONOMER or MetaCyc_GJNI_4591_MONOMER or MetaCyc_GJNI_4834_MONOMER or MetaCyc_GJNI_4835_MONOMER or MetaCyc_GJNI_5014_MONOMER or MetaCyc_GJNI_5431_MONOMER or MetaCyc_GJNI_5606_MONOMER or MetaCyc_GJNI_5609_MONOMER or MetaCyc_GJNI_61_MONOMER or MetaCyc_GJNI_230_MONOMER or MetaCyc_GJNI_627_MONOMER or MetaCyc_GJNI_1248_MONOMER or MetaCyc_GJNI_1249_MONOMER or MetaCyc_GJNI_1253_MONOMER or MetaCyc_GJNI_2384_MONOMER or MetaCyc_GJNI_2562_MONOMER or MetaCyc_GJNI_3484_MONOMER

360. MNXR62459_i, EC 1.3.8.7
   an oxidized electron-transfer flavoprotein + a medium-chain 2,3,4-saturated fatty acyl CoA <=> a reduced electron-transfer flavoprotein + a medium-chain trans-2,3-dehydroacyl-CoA  (intracellular)
   Genes: MetaCyc_GJNI_4167_MONOMER or MetaCyc_GJNI_4591_MONOMER or MetaCyc_GJNI_4834_MONOMER or MetaCyc_GJNI_4835_MONOMER or MetaCyc_GJNI_5014_MONOMER or MetaCyc_GJNI_5431_MONOMER or MetaCyc_GJNI_5606_MONOMER or MetaCyc_GJNI_5609_MONOMER or MetaCyc_GJNI_61_MONOMER or MetaCyc_GJNI_230_MONOMER or MetaCyc_GJNI_627_MONOMER or MetaCyc_GJNI_1248_MONOMER or MetaCyc_GJNI_1249_MONOMER or MetaCyc_GJNI_1253_MONOMER or MetaCyc_GJNI_2384_MONOMER or MetaCyc_GJNI_2562_MONOMER or MetaCyc_GJNI_3484_MONOMER

361. MNXR61857_i, EC 1.3.8.-
   an oxidized electron-transfer flavoprotein + a 2,3,4-saturated fatty acyl CoA <=> a reduced electron-transfer flavoprotein + a trans-2-enoyl-CoA  (intracellular)
   Genes: MetaCyc_GJNI_4167_MONOMER or MetaCyc_GJNI_4591_MONOMER or MetaCyc_GJNI_4834_MONOMER or MetaCyc_GJNI_4835_MONOMER or MetaCyc_GJNI_5014_MONOMER or MetaCyc_GJNI_5431_MONOMER or MetaCyc_GJNI_5606_MONOMER or MetaCyc_GJNI_5609_MONOMER or MetaCyc_GJNI_61_MONOMER or MetaCyc_GJNI_230_MONOMER or MetaCyc_GJNI_627_MONOMER or MetaCyc_GJNI_1248_MONOMER or MetaCyc_GJNI_1249_MONOMER or MetaCyc_GJNI_1253_MONOMER or MetaCyc_GJNI_2384_MONOMER or MetaCyc_GJNI_2562_MONOMER or MetaCyc_GJNI_3484_MONOMER

362. MNXR20333_i, EC 4.2.1.17, 4.2.1.74
   H2O + a trans-2-enoyl-CoA <=> a (3S)-3-hydroxyacyl-CoA  (intracellular)
   Genes: MetaCyc_GJNI_4172_MONOMER or MetaCyc_GJNI_4262_MONOMER or MetaCyc_GJNI_5531_MONOMER or MetaCyc_GJNI_5610_MONOMER or MetaCyc_GJNI_426_MONOMER or MetaCyc_GJNI_4171_MONOMER or MetaCyc_GJNI_4332_MONOMER or MetaCyc_GJNI_4555_MONOMER or MetaCyc_GJNI_5012_MONOMER or MetaCyc_GJNI_398_MONOMER or MetaCyc_GJNI_664_MONOMER or MetaCyc_GJNI_1256_MONOMER or MetaCyc_GJNI_1897_MONOMER or MetaCyc_GJNI_3124_MONOMER or MetaCyc_GJNI_3127_MONOMER

363. MNXR20609_i, EC 5.1.2.3
   a (3R)-3-hydroxyacyl-CoA <=> a (3S)-3-hydroxyacyl-CoA  (intracellular)
   Genes: MetaCyc_GJNI_426_MONOMER

364. MNXR61444_i, EC 1.1.1.211, 1.1.1.35
   H(+) + NADH(2-) + 3-oxo-fatty acyl-CoA(4-) <=> a (3S)-3-hydroxyacyl-CoA + NAD(+)  (intracellular)
   Genes: MetaCyc_GJNI_426_MONOMER or MetaCyc_GJNI_1355_MONOMER

365. MNXR23954_i, EC 1.3.1.9
   H(+) + NADH(2-) + a trans hexadecenoyl-[acp] <=> a palmitoyl-[acp] + NAD(+)  (intracellular)

366. MNXR23883_i, EC 1.3.1.39
   H(+) + NADPH + a trans hexadecenoyl-[acp] <=> a palmitoyl-[acp] + NADP(+)  (intracellular)
   Genes: MetaCyc_GJNI_4282_MONOMER or MetaCyc_GJNI_1461_MONOMER or MetaCyc_GJNI_1770_MONOMER or MetaCyc_GJNI_3117_MONOMER or MetaCyc_GJNI_3493_MONOMER

367. MNXR63788_i, EC 2.3.1.41
   H(+) + a palmitoyl-[acp] + malonyl-CoA <=> a 3-oxo-stearoyl-[acp] + CoA + CO(2)  (intracellular)
   Genes: MetaCyc_GJNI_5913_MONOMER or MetaCyc_GJNI_4033_MONOMER or MetaCyc_GJNI_2497_MONOMER or MetaCyc_GJNI_2501_MONOMER

368. MNXR24112_i, EC 1.2.4.1
   H(+) + pyruvate + a [pyruvate dehydrogenase E2 protein] N6-lipoyl-L-lysine <=> CO(2) + a [pyruvate dehydrogenase E2 protein] N6-S-acetyldihydrolipoyl-L-lysine  (intracellular)
   Genes: MetaCyc_GJNI_5206_MONOMER or MetaCyc_GJNI_5282_MONOMER or MetaCyc_GJNI_2355_MONOMER